2_Group2_ENRICHMENT (AuReMe/MeneVal): 2-methyladeninyl adenosylcobamide biosynthesis from adenosylcobinamide-GDP
Organism: an organism or community that the file does not name
3 reactions and 5 genes.
The model file names no subsystems; reactions are grouped by the subsystem or pathway that their identifiers have in BiGG, VMH, KEGG or MetaCyc, so a group may be only a fragment of its pathway.

reaction | equation | compartment | EC | gene rule | PMID
Nicotinate-nucleotide--dimethylbenzimidazole phosphoribosyltransferase | 2-methyladenine + β-nicotinate D-ribonucleotide => 2-methyladenine ribotide phosphate + nicotinate + H+ | cytosol | - | (c2477) or (c1396) or (c1395) | -
Cobalamin [5'-phosphate] synthase | adenosylcobinamide-GDP + 2-methyladenine ribotide phosphate => H+ + GMP + Coα-[α-(2-methyladenin-9-yl)]-Coβ-adenosylcobamide 5'-phosphate | cytosol | - | c2478 | -
Alpha-ribazole-5'-phosphate phosphatase | H2O + Coα-[α-(2-methyladenin-9-yl)]-Coβ-adenosylcobamide 5'-phosphate => phosphate + Coα-[α-(2-methyladenin-7-yl)]-Coβ-adenosylcobamide | cytosol | - | c0729 | -

Genes: c2477, c1396, c1395, c2478, c0729